One subsystem of draft (petemeng/metagenomics-best-practices), a genome-scale metabolic model of an organism or community that the file does not name: 86 reactions and 67 genes.
The model file names no subsystems; reactions are grouped by the subsystem or pathway that their identifiers have in BiGG, VMH, KEGG or MetaCyc, so a group may be only a fragment of its pathway.

1. 4-amino-4-deoxychorismate synthase, EC 2.6.1.85
   Chorismate + L-Glutamine → 4-amino-4-deoxychorismate + L-Glutamate  (cytosol)
   Genes: TRUNC_070__k141_20443_52

2. 4-aminobenzoate synthase, EC 4.1.3.38
   4-amino-4-deoxychorismate → 4-Aminobenzoate + H+ + Pyruvate  (cytosol)

3. 1-deoxy-D-xylulose 5-phosphate synthase, EC 2.2.1.7
   Glyceraldehyde 3-phosphate + H+ + Pyruvate → CO2 + 1-deoxy-D-xylulose 5-phosphate  (cytosol)
   Genes: TRUNC_070__k141_40894_17

4. 1-deoxy-D-xylulose reductoisomerase, EC 1.1.1.267
   1-deoxy-D-xylulose 5-phosphate + H+ + NADPH → 2-C-methyl-D-erythritol 4-phosphate + NADP+  (cytosol)
   Genes: TRUNC_070__k141_38121_29

5. 2-C-methyl-D-erythritol 4-phosphate cytidylyltransferase, EC 2.7.7.60
   2-C-methyl-D-erythritol 4-phosphate + CTP + H+ → 4-(cytidine 5'-diphospho)-2-C-methyl-D-erythritol + Diphosphate  (cytosol)
   Genes: TRUNC_070__k141_50134_111

6. 4-(cytidine 5'-diphospho)-2-C-methyl-D-erythritol kinase, EC 2.7.1.148
   4-(cytidine 5'-diphospho)-2-C-methyl-D-erythritol + ATP → 2-phospho-4-(cytidine 5'-diphospho)-2-C-methyl-D-erythritol + ADP + H+  (cytosol)
   Genes: TRUNC_070__k141_3608_11

7. 2-C-methyl-D-erythritol 2,4-cyclodiphosphate synthase, EC 4.6.1.12
   2-phospho-4-(cytidine 5'-diphospho)-2-C-methyl-D-erythritol → 2-C-methyl-D-erythritol 2,4-cyclodiphosphate + CMP  (cytosol)
   Genes: TRUNC_070__k141_50134_122

8. 2C-methyl-D-erythritol 2,4 cyclodiphosphate dehydratase
   2-C-methyl-D-erythritol 2,4-cyclodiphosphate + NADH → 1-hydroxy-2-methyl-2-(E)-butenyl 4-diphosphate + H2O + NAD+  (cytosol)
   Genes: TRUNC_070__k141_26498_6

9. 1-hydroxy-2-methyl-2-(E)-butenyl 4-diphosphate reductase (dmpp), EC 1.17.1.2
   1-hydroxy-2-methyl-2-(E)-butenyl 4-diphosphate + H+ + NADH → Dimethylallyl diphosphate + H2O + NAD+  (cytosol)
   Genes: TRUNC_070__k141_21507_61 or TRUNC_070__k141_51470_20

10. Dimethylallyltranstransferase, EC 2.5.1.1
   Dimethylallyl diphosphate + Isopentenyl diphosphate → Geranyl diphosphate + Diphosphate  (cytosol)
   Genes: TRUNC_070__k141_40894_18

11. Geranyltranstransferase, EC 2.5.1.10
   Geranyl diphosphate + Isopentenyl diphosphate → Farnesyl diphosphate + Diphosphate  (cytosol)
   Genes: TRUNC_070__k141_40894_18

12. Octaprenyl pyrophosphate synthase, EC 2.5.1.90
   Farnesyl diphosphate + 5 Isopentenyl diphosphate → All-trans-Octaprenyl diphosphate + 5 Diphosphate  (cytosol)

13. 1,4-dihydroxy-2-naphthoate octaprenyltransferase
   1,4-Dihydroxy-2-naphthoate + All-trans-Octaprenyl diphosphate → 2-Demethylmenaquinone 8 + CO2 + H+ + Diphosphate  (cytosol)
   Genes: TRUNC_070__k141_3608_22

14. S-adenosylmethione:2-demethylmenaquinone methyltransferase
   2-Demethylmenaquinone 8 + S-Adenosyl-L-methionine → S-Adenosyl-L-homocysteine + H+ + Menaquinone 8  (cytosol)
   Genes: TRUNC_070__k141_40894_32 or TRUNC_070__k141_56029_16

15. Hydroxybenzoate octaprenyltransferase, EC 2.5.1.39
   4-Hydroxybenzoate + All-trans-Octaprenyl diphosphate → 3-Octaprenyl-4-hydroxybenzoate + Diphosphate  (cytosol)
   Genes: TRUNC_070__k141_3608_22

16. Octaprenyl-hydroxybenzoate decarboxylase, EC 4.1.1.98
   3-Octaprenyl-4-hydroxybenzoate + H+ → 2-Octaprenylphenol + CO2  (cytosol)
   Genes: TRUNC_070__k141_20443_96 or TRUNC_070__k141_3608_23

17. 2-Octaprenylphenol hydroxylase
   2-Octaprenylphenol + 0.5 O2 → 2-Octaprenyl-6-hydroxyphenol  (cytosol)
   Genes: TRUNC_070__k141_20443_129

18. 2-Octaprenylphenol hydroxylase (NADPH)
   2-Octaprenylphenol + H+ + NADPH + O2 → 2-Octaprenyl-6-hydroxyphenol + H2O + NADP+  (cytosol)
   Genes: TRUNC_070__k141_50134_10

19. Undecaprenyl diphosphate synthase, EC 2.5.1.31
   Farnesyl diphosphate + 8 Isopentenyl diphosphate + H+ → 8 Diphosphate + Undecaprenyl diphosphate  (cytosol)
   Genes: TRUNC_070__k141_38121_27

20. 1-hydroxy-2-methyl-2-(E)-butenyl 4-diphosphate reductase (ipdp), EC 1.17.1.2
   1-hydroxy-2-methyl-2-(E)-butenyl 4-diphosphate + H+ + NADH → H2O + Isopentenyl diphosphate + NAD+  (cytosol)
   Genes: TRUNC_070__k141_21507_61 or TRUNC_070__k141_51470_20

21. Pyridoxine 5'-phosphate synthase
   1-deoxy-D-xylulose 5-phosphate + NAD+ + O-Phospho-4-hydroxy-L-threonine → CO2 + 2 H2O + H+ + NADH + Pyridoxine 5'-phosphate + Phosphate  (cytosol)
   Genes: TRUNC_070__k141_22112_49 or (TRUNC_070__k141_22112_49 and TRUNC_070__k141_2431_9)

22. Pyridoxine 5'-phosphate oxidase (anaerboic
   NAD+ + Pyridoxine 5'-phosphate → H+ + NADH + Pyridoxal 5'-phosphate  (cytosol)

23. D-alanine transaminase
   D-Alanine + Pyridoxal 5'-phosphate → Pyridoxamine 5'-phosphate + Pyruvate  (cytosol)
   Genes: TRUNC_070__k141_50134_90

24. Alanine transaminase
   L-Alanine + Pyridoxal 5'-phosphate → Pyridoxamine 5'-phosphate + Pyruvate  (cytosol)
   Genes: TRUNC_070__k141_50134_90

25. Thiazole phosphate synthesis
   ATP + L-Cysteine + 1-deoxy-D-xylulose 5-phosphate + L-Tyrosine → 4-Hydroxy-benzyl alcohol + 4-Methyl-5-(2-phosphoethyl)-thiazole + L-Alanine + AMP + CO2 + H2O + H+ + Diphosphate  (cytosol)
   Genes: TRUNC_070__k141_20443_24

26. Thiamine-phosphate diphosphorylase, EC 2.5.1.3
   2-Methyl-4-amino-5-hydroxymethylpyrimidine diphosphate + 4-Methyl-5-(2-phosphoethyl)-thiazole + H+ → Diphosphate + Thiamin monophosphate  (cytosol)
   Genes: TRUNC_070__k141_50134_99

27. Thiamine-phosphate kinase, EC 2.7.4.16
   ATP + Thiamin monophosphate → ADP + Thiamine diphosphate  (cytosol)
   Genes: TRUNC_070__k141_20443_24

28. Thiamin pyrophosphatase, EC 3.6.1.-, 3.6.1.15
   H2O + Thiamine diphosphate → H+ + Phosphate + Thiamin monophosphate  (cytosol)
   Genes: TRUNC_070__k141_40894_20

29. Dihydrofolate synthase, EC 6.3.2.12, 6.3.2.17
   ATP + Dihydropteroate + L-Glutamate → ADP + 7,8-Dihydrofolate + H+ + Phosphate  (cytosol)
   Genes: TRUNC_070__k141_21507_14

30. Dihydrofolate reductase, EC 1.5.1.3
   7,8-Dihydrofolate + H+ + NADPH ⇌ NADP+ + 5,6,7,8-Tetrahydrofolate  (cytosol)
   Genes: TRUNC_070__k141_21507_143 or TRUNC_070__k141_40894_13

31. Gamma-glutamylcysteine synthetase, EC 6.3.2.2
   ATP + L-Cysteine + L-Glutamate → ADP + Gamma-L-Glutamyl-L-cysteine + H+ + Phosphate  (cytosol)

32. Glutathione synthetase, EC 6.3.2.3
   ATP + Gamma-L-Glutamyl-L-cysteine + Glycine → ADP + Reduced glutathione + H+ + Phosphate  (cytosol)
   Genes: TRUNC_070__k141_10972_52

33. Formaldehyde glutathione ligase (spontaneous), EC 4.4.1.22
   Formaldehyde + Reduced glutathione ⇌ Hydroxymethylglutathione  (cytosol)
   Genes: none (spontaneous)

34. Formaldehyde dehydrogenase, EC 1.1.1.284
   Hydroxymethylglutathione + NAD+ ⇌ S-Formylglutathione + H+ + NADH  (cytosol)
   Genes: TRUNC_070__k141_2431_24

35. S-Formylglutathione hydralase, EC 3.1.2.12
   S-Formylglutathione + H2O → Formate + Reduced glutathione + H+  (cytosol)
   Genes: TRUNC_070__k141_2431_25

36. Glutathione oxidoreductase, EC 1.8.1.7
   Oxidized glutathione + H+ + NADPH ⇌ 2 Reduced glutathione + NADP+  (cytosol)

37. O-Phospho-4-hydroxy-L-threonine:2-oxoglutarate aminotransferase, EC 2.6.1.52
   L-Glutamate + 2-Oxo-3-hydroxy-4-phosphobutanoate ⇌ 2-Oxoglutarate + O-Phospho-4-hydroxy-L-threonine  (cytosol)
   Genes: TRUNC_070__k141_55353_7

38. S-adenosylmethione:2-demthylmenaquinole methyltransferase (menaquinone 8), EC 2.1.1.163
   2-Demethylmenaquinol 8 + S-Adenosyl-L-methionine → S-Adenosyl-L-homocysteine + H+ + Menaquinol 8  (cytosol)
   Genes: TRUNC_070__k141_21507_106 or TRUNC_070__k141_40894_32

39. 4-amino-2-methyl-5-phosphomethylpyrimidine synthetase
   5-amino-1-(5-phospho-D-ribosyl)imidazole + H2O + NAD+ → 4-Amino-2-methyl-5-phosphomethylpyrimidine + 2 Formate + 3 H+ + NADH  (cytosol)
   Genes: TRUNC_070__k141_20443_76

40. Phosphomethylpyrimidine kinase, EC 2.7.4.7
   4-Amino-2-methyl-5-phosphomethylpyrimidine + ATP → 2-Methyl-4-amino-5-hydroxymethylpyrimidine diphosphate + ADP  (cytosol)
   Genes: TRUNC_070__k141_50134_98 or TRUNC_070__k141_50134_99

41. 2-Methyl-4-amino-5-hydroxymethylpyrimidine diphosphatase
   2-Methyl-4-amino-5-hydroxymethylpyrimidine diphosphate + H2O → 4-Amino-2-methyl-5-phosphomethylpyrimidine + H+ + Phosphate  (cytosol)
   Genes: TRUNC_070__k141_40894_20

42. Chorismate pyruvate lyase, EC 4.1.3.40
   Chorismate → 4-Hydroxybenzoate + Pyruvate  (cytosol)
   Genes: TRUNC_070__k141_3608_21

43. 3,4-Dihydroxy-2-butanone-4-phosphate synthase, EC 4.1.99.12
   D-Ribulose 5-phosphate → 3,4-dihydroxy-2-butanone 4-phosphate + Formate  (cytosol)
   Genes: TRUNC_070__k141_20443_21

44. Riboflavin synthase, EC 2.5.1.78, 2.5.1.9
   4-(1-D-Ribitylamino)-5-aminouracil + 3,4-dihydroxy-2-butanone 4-phosphate → 6,7-Dimethyl-8-(1-D-ribityl)lumazine + 2 H2O + Phosphate  (cytosol)
   Genes: TRUNC_070__k141_20443_20 or TRUNC_070__k141_20443_22

45. Riboflavin synthase, EC 2.5.1.9
   2 6,7-Dimethyl-8-(1-D-ribityl)lumazine → 4-(1-D-Ribitylamino)-5-aminouracil + Riboflavin C17H20N4O6  (cytosol)
   Genes: TRUNC_070__k141_20443_22

46. Riboflavin kinase, EC 2.7.1.26
   ATP + Riboflavin C17H20N4O6 → ADP + FMN C17H19N4O9P + H+  (cytosol)
   Genes: TRUNC_070__k141_40894_28

47. FMN adenylyltransferase, EC 2.7.7.2
   ATP + FMN C17H19N4O9P + H+ → FAD + Diphosphate  (cytosol)
   Genes: TRUNC_070__k141_40894_28

48. 1,4-dihydroxy-2-napthoyl-CoA synthase
   H+ + O-Succinylbenzoyl-CoA → 1,4-dihydroxy-2-napthoyl-CoA + H2O  (cytosol)

49. 1,4-dihydroxy-2-napthoyl-CoA thioesterase
   1,4-dihydroxy-2-napthoyl-CoA + H2O → CoA + 1,4-Dihydroxy-2-naphthoate + H+  (cytosol)
   Genes: TRUNC_070__k141_30190_3 or TRUNC_070__k141_33473_26

50. Erythrose 4-phosphate dehydrogenase, EC 1.2.1.72
   D-Erythrose 4-phosphate + H2O + NAD+ ⇌ 4-Phospho-D-erythronate + 2 H+ + NADH  (cytosol)
   Genes: TRUNC_070__k141_55353_13

51. Erythronate 4-phosphate (4per) dehydrogenase, EC 1.1.1.290
   4-Phospho-D-erythronate + NAD+ ⇌ H+ + NADH + 2-Oxo-3-hydroxy-4-phosphobutanoate  (cytosol)

52. Glutamate-1-semialdehyde aminotransferase, EC 5.4.3.8
   L-Glutamate 1-semialdehyde ⇌ 5-Amino-4-oxopentanoate  (cytosol)
   Genes: TRUNC_070__k141_50134_100

53. Porphobilinogen synthase, EC 4.2.1.24
   2 5-Amino-4-oxopentanoate → 2 H2O + H+ + Porphobilinogen  (cytosol)
   Genes: TRUNC_070__k141_17028_13

54. Hydroxymethylbilane synthase, EC 2.5.1.61, 4.3.1.8
   H2O + 4 Porphobilinogen → Hydroxymethylbilane + 4 Ammonium  (cytosol)
   Genes: TRUNC_070__k141_21507_120

55. Uroporphyrinogen-III synthase, EC 4.2.1.75
   Hydroxymethylbilane → H2O + Uroporphyrinogen III  (cytosol)
   Genes: TRUNC_070__k141_21507_119

56. Uroporphyrinogen decarboxylase (uroporphyrinogen III), EC 4.1.1.37
   4 H+ + Uroporphyrinogen III → 4 CO2 + Coproporphyrinogen III  (cytosol)

57. Coproporphyrinogen oxidase (O2 required), EC 1.3.3.3
   Coproporphyrinogen III + 2 H+ + O2 → 2 CO2 + 2 H2O + Protoporphyrinogen IX  (cytosol)

58. Protoporphyrinogen oxidase (aerobic), EC 1.3.3.4
   1.5 O2 + Protoporphyrinogen IX → 3 H2O + Protoporphyrin  (cytosol)
   Genes: TRUNC_070__k141_21507_117 or TRUNC_070__k141_33607_4

59. Ferrochelatase, EC 4.99.1.1
   Fe2+ + Protoporphyrin → 2 H+ + Protoheme  (cytosol)
   Genes: TRUNC_070__k141_50134_46

60. GDP diphosphokinase, EC 2.7.6.5
   ATP + GDP → AMP + H+ + Guanosine 3',5'-bis(diphosphate)  (cytosol)
   Genes: TRUNC_070__k141_31077_30

61. Guanosine-3',5'-bis(diphosphate) 3'-diphosphatase, EC 3.1.7.2
   H2O + Guanosine 3',5'-bis(diphosphate) → GDP + Diphosphate  (cytosol)
   Genes: TRUNC_070__k141_31077_30

62. GSEALD
   L-Glutamate 1-semialdehyde + H2O + NADP+ → L-Glutamate + 2 H+ + NADPH  (cytosol)

63. Glutathione hydralase (periplasmic), EC 3.4.19.13
   Reduced glutathione + H2O → Cys Gly + L-Glutamate  (periplasm)
   Genes: TRUNC_070__k141_10972_14

64. GTP cyclohydrolase I, EC 3.5.4.16
   GTP + H2O → 2-Amino-4-hydroxy-6-(erythro-1,2,3-trihydroxypropyl)dihydropteridine triphosphate + Formate + H+  (cytosol)
   Genes: TRUNC_070__k141_40894_15

65. Dihydroneopterin triphosphate pyrophosphatase, EC 3.6.1.67
   2-Amino-4-hydroxy-6-(erythro-1,2,3-trihydroxypropyl)dihydropteridine triphosphate + H2O → Dihydroneopterin monophosphate + H+ + Diphosphate  (cytosol)
   Genes: TRUNC_070__k141_10972_29 or TRUNC_070__k141_20443_29 or TRUNC_070__k141_42102_13 or TRUNC_070__k141_56029_20

66. Dihydroneopterin monophosphate dephosphorylase, EC 3.6.1.-
   Dihydroneopterin monophosphate + H2O → Dihydroneopterin + Phosphate  (cytosol)
   Genes: TRUNC_070__k141_10972_29 or TRUNC_070__k141_20443_29

67. GTP cyclohydrolase II (25drapp), EC 3.5.4.25
   GTP + 3 H2O → 2,5-Diamino-6-(ribosylamino)-4-(3H)-pyrimidinone 5'-phosphate + Formate + 2 H+ + Diphosphate  (cytosol)
   Genes: TRUNC_070__k141_20443_21

68. Diaminohydroxyphosphoribosylaminopryrimidine deaminase (25drapp), EC 3.5.4.26
   2,5-Diamino-6-(ribosylamino)-4-(3H)-pyrimidinone 5'-phosphate + H2O + H+ → 5-Amino-6-(5'-phosphoribosylamino)uracil + Ammonium  (cytosol)

69. 5-amino-6-(5-phosphoribosylamino)uracil reductase, EC 1.1.1.193
   5-Amino-6-(5'-phosphoribosylamino)uracil + H+ + NADPH → 5-Amino-6-(5'-phosphoribitylamino)uracil + NADP+  (cytosol)

70. Pyrimidine phosphatase, EC 3.1.3.-, 3.1.3.104
   5-Amino-6-(5'-phosphoribitylamino)uracil + H2O → 4-(1-D-Ribitylamino)-5-aminouracil + Phosphate  (cytosol)
   Genes: TRUNC_070__k141_20443_22

71. GTP diphosphokinase, EC 2.7.6.5
   ATP + GTP → AMP + Guanosine 3'-diphosphate 5'-triphosphate + H+  (cytosol)

72. Guanosine 3'-diphosphate 5'-triphosphate 3'-diphosphatase, EC 3.1.7.2
   Guanosine 3'-diphosphate 5'-triphosphate + H2O → GTP + Diphosphate  (cytosol)
   Genes: TRUNC_070__k141_31077_30

73. Guanosine-5'-triphosphate,3'-diphosphate diphosphatase, EC 3.6.1.11, 3.6.1.40
   Guanosine 3'-diphosphate 5'-triphosphate + H2O → H+ + Phosphate + Guanosine 3',5'-bis(diphosphate)  (cytosol)
   Genes: TRUNC_070__k141_33607_15

74. Hydroxymethylpyrimidine kinase (ATP), EC 2.7.1.49
   4-Amino-5-hydroxymethyl-2-methylpyrimidine + ATP → 4-Amino-2-methyl-5-phosphomethylpyrimidine + ADP + H+  (cytosol)
   Genes: TRUNC_070__k141_50134_98 or TRUNC_070__k141_50134_99

75. 3-methyl-2-oxobutanoate hydroxymethyltransferase, EC 2.1.2.11
   3-Methyl-2-oxobutanoate + H2O + 5,10-Methylenetetrahydrofolate → 2-Dehydropantoate + 5,6,7,8-Tetrahydrofolate  (cytosol)
   Genes: TRUNC_070__k141_20443_110

76. 2-dehydropantoate 2-reductase, EC 1.1.1.169
   2-Dehydropantoate + H+ + NADPH → NADP+ + (R)-Pantoate  (cytosol)
   Genes: TRUNC_070__k141_10972_22

77. Pantothenate synthase, EC 6.3.2.1
   Beta-Alanine + ATP + (R)-Pantoate → AMP + H+ + (R)-Pantothenate + Diphosphate  (cytosol)
   Genes: TRUNC_070__k141_20443_111

78. Pantothenate kinase, EC 2.7.1.33
   ATP + (R)-Pantothenate → D-4'-Phosphopantothenate + ADP + H+  (cytosol)
   Genes: TRUNC_070__k141_17028_15

79. Phosphopantothenate-cysteine ligase, EC 6.3.2.5
   D-4'-Phosphopantothenate + CTP + L-Cysteine → N-((R)-4-Phosphopantothenoyl)-L-cysteine + CMP + H+ + Diphosphate  (cytosol)
   Genes: TRUNC_070__k141_50134_59

80. Phosphopantothenoylcysteine decarboxylase, EC 4.1.1.36
   N-((R)-4-Phosphopantothenoyl)-L-cysteine + H+ → CO2 + Pantetheine 4'-phosphate  (cytosol)
   Genes: TRUNC_070__k141_50134_59

81. Pantetheine-phosphate adenylyltransferase, EC 2.7.7.3
   ATP + H+ + Pantetheine 4'-phosphate → Dephospho-CoA + Diphosphate  (cytosol)

82. Dephospho-CoA kinase, EC 2.7.1.24
   ATP + Dephospho-CoA → ADP + CoA + H+  (cytosol)
   Genes: TRUNC_070__k141_21507_112

83. NAD diphosphatase, EC 3.6.1.22, 3.6.1.9
   H2O + NAD+ → AMP + 2 H+ + NMN  (cytosol)
   Genes: TRUNC_070__k141_33607_7 or TRUNC_070__k141_40894_20

84. Nicotinamide-nucleotide adenylyltransferase, EC 2.7.7.1, 2.7.7.18
   ATP + H+ + NMN → NAD+ + Diphosphate  (cytosol)
   Genes: TRUNC_070__k141_31077_39

85. Nicotinamide-nucleotide amidase, EC 3.5.1.42
   H2O + NMN → Ammonium + Nicotinate D-ribonucleotide  (cytosol)
   Genes: TRUNC_070__k141_20443_26

86. NAD kinase, EC 2.7.1.23
   ATP + NAD+ → ADP + H+ + NADP+  (cytosol)
   Genes: TRUNC_070__k141_50134_44

Subsystem: Cofactor and Prosthetic Group Biosynthesis